Cardiolipin Biosynthesis CL(13:0/17:0/18:0/25:0) (SMP0269650)

Organism: Mus musculus
Category: Metabolite Pathway / Metabolic

Description
Cardiolipin (CL) is an important component of the inner mitochondrial membrane where it constitutes about 20% of the total lipid composition. It is essential for the optimal function of numerous enzymes that are involved in mitochondrial energy metabolism (Wikipedia). Cardiolipin biosynthesis occurs mainly in the mitochondria, but there also exists an alternative synthesis route for CDP-diacylglycerol that takes place in the endoplasmic reticulum. This second route may supplement this pathway. All membrane-localized enzymes are coloured dark green in the image. First, dihydroxyacetone phosphate (or glycerone phosphate) from glycolysis is used by the cytosolic enzyme glycerol-3-phosphate dehydrogenase [NAD(+)] to synthesize sn-glycerol 3-phosphate. Second, the mitochondrial outer membrane enzyme glycerol-3-phosphate acyltransferase esterifies an acyl-group to the sn-1 position of sn-glycerol 3-phosphate to form 1-acyl-sn-glycerol 3-phosphate (lysophosphatidic acid or LPA). Third, the enzyme 1-acyl-sn-glycerol-3-phosphate acyltransferase converts LPA into phosphatidic acid (PA or 1,2-diacyl-sn-glycerol 3-phosphate) by esterifying an acyl-group to the sn-2 position of the glycerol backbone. PA is then transferred to the inner mitochondrial membrane to continue cardiolipin synthesis. Fourth, magnesium-dependent phosphatidate cytidylyltransferase catalyzes the conversion of PA into CDP-diacylglycerol. Fifth, CDP-diacylglycerol--glycerol-3-phosphate 3-phosphatidyltransferase synthesizes phosphatidylglycerophosphate (PGP). Sixth, phosphatidylglycerophosphatase and protein-tyrosine phosphatase dephosphorylates PGP to form phosphatidylglycerol (PG). Last, cardiolipin synthase catalyzes the synthesis of cardiolipin by transferring a phosphatidyl group from a second CDP-diacylglycerol to PG. It requires a divalent metal cation cofactor.

References
PMID 3027100, PMID 3755721, PMID 3015943, PMID 1721057, PMID 16682971, PMID 16141072